A KEGG organism pathway
Organism: Abyssibius alkaniclasticus (Prokaryotes > Bacteria > Alphaproteobacteria > Abyssibius)
The steps and any description are KEGG's general ones. This genome's genes are matched to them by orthology.
Only part of this genome's gene assignments is listed here.

Reaction sequence 1
1) UMP <=> UDP. ATP + UMP <=> ADP + UDP (R00158, EC 2.7.4.22). Catalysed by uridylate kinase: pyrH (LGT41_0013060).
2) UDP <=> UTP. ATP + UDP <=> ADP + UTP (R00156, EC 2.7.4.6). Catalysed by nucleoside-diphosphate kinase: ndk (LGT41_0012470).
3) UTP => CTP. ATP + UTP + Ammonia <=> ADP + Orthophosphate + CTP (R00571, EC 6.3.4.2). Catalysed by CTP synthase: LGT41_0014000. Alternatively: ATP + UTP + L-Glutamine + H2O <=> ADP + Orthophosphate + CTP + L-Glutamate (R00573, EC 6.3.4.2). Catalysed by CTP synthase: LGT41_0014000.
4) CTP <=> CDP. ATP + CDP <=> ADP + CTP (R00570, EC 2.7.4.6). Catalysed by nucleoside-diphosphate kinase: ndk.

Reaction sequence 2
1) Tetrahydrofolate => 5,10-Methylenetetrahydrofolate. 5,10-Methylenetetrahydrofolate + Glycine + H2O <=> Tetrahydrofolate + L-Serine (R00945, EC 2.1.2.1). Catalysed by glycine hydroxymethyltransferase: LGT41_0002010, LGT41_0014845.
2) 5,10-Methylenetetrahydrofolate <=> 5,10-Methenyltetrahydrofolate. 5,10-Methylenetetrahydrofolate + NADP+ <=> 5,10-Methenyltetrahydrofolate + NADPH (R01220, EC 1.5.1.5). Catalysed by methylenetetrahydrofolate dehydrogenase (NADP+) / methenyltetrahydrofolate cyclohydrolase: folD (LGT41_0001250).
3) 5,10-Methenyltetrahydrofolate <=> 10-Formyltetrahydrofolate. 5,10-Methenyltetrahydrofolate + H2O <=> 10-Formyltetrahydrofolate + H+ (R01655, EC 3.5.4.9). Catalysed by methylenetetrahydrofolate dehydrogenase (NADP+) / methenyltetrahydrofolate cyclohydrolase: folD.
4) 10-Formyltetrahydrofolate => Tetrahydrofolate. Tetrahydrofolate + Formate + ATP <=> ADP + Orthophosphate + 10-Formyltetrahydrofolate (R00943, EC 6.3.4.3). Catalysed by formate--tetrahydrofolate ligase: LGT41_0001260.

Reaction sequence 3 (genes listed for only part of it)
1) Pantothenate => D-4'-Phosphopantothenate. Reaction R03018.
2) D-4'-Phosphopantothenate => (R)-4'-Phosphopantothenoyl-L-cysteine. CTP + D-4'-Phosphopantothenate + L-Cysteine <=> CMP + Diphosphate + (R)-4'-Phosphopantothenoyl-L-cysteine (R04231, EC 6.3.2.5). Catalysed by phosphopantothenoylcysteine decarboxylase / phosphopantothenate---cysteine ligase: coaBC (LGT41_0004865).
3) (R)-4'-Phosphopantothenoyl-L-cysteine => Pantetheine 4'-phosphate. (R)-4'-Phosphopantothenoyl-L-cysteine <=> Pantetheine 4'-phosphate + CO2 (R03269, EC 4.1.1.36). Catalysed by phosphopantothenoylcysteine decarboxylase / phosphopantothenate---cysteine ligase: coaBC.
4) Pantetheine 4'-phosphate => Dephospho-CoA. ATP + Pantetheine 4'-phosphate <=> Diphosphate + Dephospho-CoA (R03035, EC 2.7.7.3). Catalysed by pantetheine-phosphate adenylyltransferase: coaD (LGT41_0012200).
5) Dephospho-CoA => CoA. ATP + Dephospho-CoA <=> ADP + CoA (R00130, EC 2.7.1.24). Catalysed by dephospho-CoA kinase: coaE (LGT41_0004075).

Reaction sequence 4
1) Octanoyl-[acp] => [Lipoyl-carrier protein E2]-N6-octanoyl-L-lysine. Octanoyl-[acp] + Lipoyl-carrier protein E2 <=> [Lipoyl-carrier protein E2]-N6-octanoyl-L-lysine + Acyl-carrier protein (R12427, EC 2.3.1.181). Catalysed by lipoyl(octanoyl) transferase: lipB (LGT41_0013360).
2) [Lipoyl-carrier protein E2]-N6-octanoyl-L-lysine => Enzyme N6-(dihydrolipoyl)lysine. [Lipoyl-carrier protein E2]-N6-octanoyl-L-lysine + [Fe-S] cluster scaffold protein carrying a [4Fe-4S]2+ cluster + 2 S-Adenosyl-L-methionine + 2 Reduced [2Fe-2S] ferredoxin + 8 H+ <=> Enzyme N6-(dihydrolipoyl)lysine + [Fe-S] cluster scaffold protein + 2 Hydrogen sulfide + 4 Fe2+ + 2 L-Methionine + 2 5'-Deoxyadenosine + 2 Oxidized [2Fe-2S] ferredoxin (R12423, EC 2.8.1.8). Catalysed by lipoyl synthase: lipA (LGT41_0012735).
3) From the substrate of step 1: Octanoyl-[acp] => [Glycine cleavage system H]-N6-octanoyl-L-lysine. Octanoyl-[acp] + Glycine cleavage system H <=> [Glycine cleavage system H]-N6-octanoyl-L-lysine + Acyl-carrier protein (R12428, EC 2.3.1.181). Catalysed by lipoyl(octanoyl) transferase: lipB.
4) [Glycine cleavage system H]-N6-octanoyl-L-lysine => Dihydrolipoylprotein. [Glycine cleavage system H]-N6-octanoyl-L-lysine + [Fe-S] cluster scaffold protein carrying a [4Fe-4S]2+ cluster + 2 S-Adenosyl-L-methionine + 2 Reduced [2Fe-2S] ferredoxin + 8 H+ <=> Dihydrolipoylprotein + [Fe-S] cluster scaffold protein + 2 Hydrogen sulfide + 4 Fe2+ + 2 L-Methionine + 2 5'-Deoxyadenosine + 2 Oxidized [2Fe-2S] ferredoxin (R12424, EC 2.8.1.8). Catalysed by lipoyl synthase: lipA.

Reaction sequence 5 (genes listed for only part of it)
1) IMP => N6-(1,2-Dicarboxyethyl)-AMP. Reaction R01135.
2) N6-(1,2-Dicarboxyethyl)-AMP => AMP. N6-(1,2-Dicarboxyethyl)-AMP <=> Fumarate + AMP (R01083, EC 4.3.2.2). Catalysed by adenylosuccinate lyase: purB (LGT41_0012590).
3) AMP => ADP. Reaction R00127 or R00333.
4) ADP => ATP. ATP + NDP <=> ADP + Nucleoside triphosphate (R00331, EC 2.7.4.6). Catalysed by nucleoside-diphosphate kinase: ndk.

Reaction sequence 6
1) L-Glutamate => gamma-L-Glutamyl-L-cysteine. ATP + L-Glutamate + L-Cysteine <=> ADP + Orthophosphate + gamma-L-Glutamyl-L-cysteine (R00894, EC 6.3.2.2). Catalysed by glutamate---cysteine ligase: LGT41_0005875.
2) gamma-L-Glutamyl-L-cysteine => Glutathione. ATP + gamma-L-Glutamyl-L-cysteine + Glycine <=> ADP + Orthophosphate + Glutathione (R00497, EC 6.3.2.3). Catalysed by glutathione synthase: gshB (LGT41_0000150).

Reaction sequence 7 (genes listed for only part of it)
1) L-Glutamate => L-Glutamyl-tRNA(Glu). tRNA(Glu) + L-Glutamate + ATP <=> L-Glutamyl-tRNA(Glu) + Diphosphate + AMP (R05578, EC 6.1.1.17). Catalysed by glutamyl-tRNA synthetase: gltX (LGT41_0012990), gltX (LGT41_0015310).
2) L-Glutamyl-tRNA(Glu) => (S)-4-Amino-5-oxopentanoate. Reaction R04109.
3) (S)-4-Amino-5-oxopentanoate => 5-Aminolevulinate. 5-Aminolevulinate <=> (S)-4-Amino-5-oxopentanoate (R02272, EC 5.4.3.8). Catalysed by glutamate-1-semialdehyde 2,1-aminomutase: LGT41_0008390.
4) 5-Aminolevulinate => Porphobilinogen. 2 5-Aminolevulinate <=> Porphobilinogen + 2 H2O (R00036, EC 4.2.1.24). Catalysed by porphobilinogen synthase: hemB (LGT41_0013135).
5) Porphobilinogen => Hydroxymethylbilane. 4 Porphobilinogen + H2O <=> Hydroxymethylbilane + 4 Ammonia (R00084, EC 2.5.1.61). Catalysed by hydroxymethylbilane synthase: hemC (LGT41_0004250).
6) Hydroxymethylbilane => Uroporphyrinogen III. Reaction R03165.
7) Uroporphyrinogen III => Coproporphyrinogen III. Uroporphyrinogen III <=> Coproporphyrinogen III + 4 CO2 (R03197, EC 4.1.1.37). Catalysed by uroporphyrinogen decarboxylase: hemE (LGT41_0004055).
8) Coproporphyrinogen III => Protoporphyrinogen IX. Coproporphyrinogen III + Oxygen <=> Protoporphyrinogen IX + 2 CO2 + 2 H2O (R03220, EC 1.3.3.3). Catalysed by coproporphyrinogen III oxidase: hemF (LGT41_0002470). Alternatively: Coproporphyrinogen III + 2 S-Adenosyl-L-methionine <=> Protoporphyrinogen IX + 2 CO2 + 2 L-Methionine + 2 5'-Deoxyadenosine (R06895, EC 1.3.98.3). Catalysed by oxygen-independent coproporphyrinogen III oxidase: hemN (LGT41_0007770).
9) Protoporphyrinogen IX => Protoporphyrin. Protoporphyrinogen IX + 3 Acceptor <=> Protoporphyrin + 3 Reduced acceptor (R12605, EC 1.3.99.-). Catalysed by protoporphyrinogen IX oxidase: hemJ (LGT41_0004050).
10) Protoporphyrin => Heme. Protoporphyrin + Fe2+ <=> Heme + 2 H+ (R00310, EC 4.98.1.1). Catalysed by protoporphyrin/coproporphyrin ferrochelatase: hemH (LGT41_0004615).

Reaction sequence 8 (genes listed for only part of it)
1) Uroporphyrinogen III => Precorrin 2. 2 S-Adenosyl-L-methionine + Uroporphyrinogen III <=> 2 S-Adenosyl-L-homocysteine + Precorrin 2 (R03194, EC 2.1.1.107). Catalysed by uroporphyrin-III C-methyltransferase: cobA (LGT41_0000200).
2) Precorrin 2 => Sirohydrochlorin. Reaction R03947.
3) Sirohydrochlorin => Cobalt-sirohydrochlorin. Reaction R05807.
4) Cobalt-sirohydrochlorin => Cobalt-factor III. Cobalt-sirohydrochlorin + S-Adenosyl-L-methionine <=> Cobalt-factor III + S-Adenosyl-L-homocysteine (R05808, EC 2.1.1.151). Catalysed by precorrin-2/cobalt-factor-2 C20-methyltransferase: cobI (LGT41_0000215).
5) Cobalt-factor III => Cobalt-precorrin 4. S-Adenosyl-L-methionine + Cobalt-factor III + Reduced acceptor <=> S-Adenosyl-L-homocysteine + Cobalt-precorrin 4 + Acceptor (R11580, EC 2.1.1.272). Catalysed by cobalt-precorrin 5A hydrolase / cobalt-factor III methyltransferase / precorrin-3B C17-methyltransferase: cobJ (LGT41_0000210).
6) Cobalt-precorrin 4 => Cobalt-precorrin 5A. Cobalt-precorrin 4 + S-Adenosyl-L-methionine <=> Cobalt-precorrin 5A + S-Adenosyl-L-homocysteine (R05810, EC 2.1.1.271). Catalysed by precorrin-4/cobalt-precorrin-4 C11-methyltransferase: cobM (LGT41_0000205).
7) Cobalt-precorrin 5A => Cobalt-precorrin 5B. Cobalt-precorrin 5A + H2O <=> Cobalt-precorrin 5B + Acetaldehyde (R07772, EC 3.7.1.12). Catalysed by cobalt-precorrin 5A hydrolase / cobalt-factor III methyltransferase / precorrin-3B C17-methyltransferase: cobJ.
8) Cobalt-precorrin 5B => Cobalt-precorrin 6. Reaction R07773.
9) Cobalt-precorrin 6 => Cobalt-dihydro-precorrin 6. Reaction R05812.
10) Cobalt-dihydro-precorrin 6 => Cobalt-precorrin 7. Cobalt-dihydro-precorrin 6 + S-Adenosyl-L-methionine <=> Cobalt-precorrin 7 + S-Adenosyl-L-homocysteine + CO2 (R07774, EC 2.1.1.196). Catalysed by precorrin-6B C5,15-methyltransferase / cobalt-precorrin-6B C5,C15-methyltransferase: cbiE (LGT41_0000220).
11) Cobalt-precorrin 7 => Cobalt-precorrin 8. Cobalt-precorrin 7 + S-Adenosyl-L-methionine <=> Cobalt-precorrin 8 + S-Adenosyl-L-homocysteine (R07775, EC 2.1.1.289). Catalysed by precorrin-6B C5,15-methyltransferase / cobalt-precorrin-6B C5,C15-methyltransferase: cbiE.
12) Cobalt-precorrin 8 <=> Cobyrinate (R05814, EC 5.4.99.60). Catalysed by precorrin-8X/cobalt-precorrin-8 methylmutase: LGT41_0000225.
13) Cobyrinate => Cob(II)yrinate a,c diamide. Cobyrinate + 2 L-Glutamine + 2 ATP + 2 H2O <=> Cob(II)yrinate a,c diamide + 2 L-Glutamate + 2 ADP + 2 Orthophosphate (R05815, EC 6.3.5.11). Catalysed by cobyrinic acid a,c-diamide synthase: LGT41_0000195.

Reaction sequence 9 (genes listed for only part of it)
1) Cob(II)yrinate a,c diamide => Adenosyl cobyrinate a,c diamide. 2 ATP + 2 Cob(II)yrinate a,c diamide + [Reduced NADPH---hemoprotein reductase] <=> 2 Triphosphate + 2 Adenosyl cobyrinate a,c diamide + [Oxidized NADPH---hemoprotein reductase] (R12184, EC 2.5.1.17). Catalysed by cob(I)alamin adenosyltransferase: cobO (LGT41_0005790).
2) Adenosyl cobyrinate a,c diamide => Adenosyl cobyrinate hexaamide. Adenosyl cobyrinate a,c diamide + 4 L-Glutamine + 4 ATP + 4 H2O <=> Adenosyl cobyrinate hexaamide + 4 L-Glutamate + 4 Orthophosphate + 4 ADP (R05225, EC 6.3.5.10). Catalysed by adenosylcobyric acid synthase: LGT41_0002535.
3) Adenosyl cobyrinate hexaamide => Adenosyl cobinamide. ATP + Adenosyl cobyrinate hexaamide + (R)-1-Aminopropan-2-ol <=> ADP + Orthophosphate + Adenosyl cobinamide (R07302, EC 6.3.1.10). Catalysed by cobalamin biosynthesis protein CobC: cobD (LGT41_0005730); adenosylcobinamide-phosphate synthase: cbiB (LGT41_0000915).
4) Adenosyl cobinamide => Adenosyl cobinamide phosphate. Adenosyl cobinamide + ATP <=> Adenosyl cobinamide phosphate + ADP (R05221, EC 2.7.1.156). Catalysed by adenosylcobinamide kinase / adenosylcobinamide-phosphate guanylyltransferase: cobU (LGT41_0004870). Alternatively: Adenosyl cobinamide + GTP <=> Adenosyl cobinamide phosphate + GDP (R06558, EC 2.7.1.156). Catalysed by adenosylcobinamide kinase / adenosylcobinamide-phosphate guanylyltransferase: cobU.
Alternative to steps 3-4: Adenosyl cobyrinate hexaamide => Adenosyl cobinamide phosphate. Adenosyl cobyrinate hexaamide + D-1-Aminopropan-2-ol O-phosphate + ATP <=> Adenosyl cobinamide phosphate + ADP + Orthophosphate (R06529, EC 6.3.1.10). Catalysed by cobalamin biosynthesis protein CobC: cobD; adenosylcobinamide-phosphate synthase: cbiB.
5) Adenosyl cobinamide phosphate => Adenosine-GDP-cobinamide. Adenosyl cobinamide phosphate + GTP <=> Adenosine-GDP-cobinamide + Diphosphate (R05222, EC 2.7.7.62). Catalysed by adenosylcobinamide kinase / adenosylcobinamide-phosphate guanylyltransferase: cobU.
6) New starting compound: Dimethylbenzimidazole => N1-(5-Phospho-alpha-D-ribosyl)-5,6-dimethylbenzimidazole. Nicotinate D-ribonucleotide + Dimethylbenzimidazole <=> Nicotinate + N1-(5-Phospho-alpha-D-ribosyl)-5,6-dimethylbenzimidazole + H+ (R04148, EC 2.4.2.21). Catalysed by nicotinate-nucleotide--dimethylbenzimidazole phosphoribosyltransferase: cobT (LGT41_0014600).
7) N1-(5-Phospho-alpha-D-ribosyl)-5,6-dimethylbenzimidazole => alpha-Ribazole. Reaction R04594.
8) Adenosine-GDP-cobinamide + alpha-Ribazole => Cobamide coenzyme. Reaction R05223.

Reaction sequence 10 (genes listed for only part of it)
1) Malonyl-[acyl-carrier protein] => Malonyl-[acp] methyl ester. Reaction R09543.
2) Malonyl-[acp] methyl ester => 3-Ketoglutaryl-[acp] methyl ester. Malonyl-[acp] methyl ester + Malonyl-[acyl-carrier protein] <=> 3-Ketoglutaryl-[acp] methyl ester + CO2 + Acyl-carrier protein (R10115, EC 2.3.1.179, 2.3.1.41). Catalysed by 3-oxoacyl-[acyl-carrier-protein] synthase I: fabB (LGT41_0006570); 3-oxoacyl-[acyl-carrier-protein] synthase II: fabF (LGT41_0014185).
3) 3-Ketoglutaryl-[acp] methyl ester => 3-Hydroxyglutaryl-[acp] methyl ester. 3-Ketoglutaryl-[acp] methyl ester + NADPH + H+ <=> 3-Hydroxyglutaryl-[acp] methyl ester + NADP+ (R10116, EC 1.1.1.100). Catalysed by 3-oxoacyl-[acyl-carrier protein] reductase: fabG (LGT41_0014200).
4) 3-Hydroxyglutaryl-[acp] methyl ester => Enoylglutaryl-[acp] methyl ester. 3-Hydroxyglutaryl-[acp] methyl ester <=> Enoylglutaryl-[acp] methyl ester + H2O (R10117, EC 4.2.1.59). Catalysed by 3-hydroxyacyl-[acyl-carrier-protein] dehydratase: fabZ (LGT41_0013020).
5) Enoylglutaryl-[acp] methyl ester => Glutaryl-[acp] methyl ester. Enoylglutaryl-[acp] methyl ester + NADPH + H+ <=> Glutaryl-[acp] methyl ester + NADP+ (R10118, EC 1.3.1.10). Catalysed by enoyl-[acyl-carrier protein] reductase I: fabI (LGT41_0009125), fabI (LGT41_0013435).
6) Glutaryl-[acp] methyl ester => 3-Ketopimeloyl-[acp] methyl ester. Glutaryl-[acp] methyl ester + Malonyl-[acyl-carrier protein] <=> 3-Ketopimeloyl-[acp] methyl ester + CO2 + Acyl-carrier protein (R10119, EC 2.3.1.179, 2.3.1.41). Catalysed by 3-oxoacyl-[acyl-carrier-protein] synthase I: fabB; 3-oxoacyl-[acyl-carrier-protein] synthase II: fabF.
7) 3-Ketopimeloyl-[acp] methyl ester => 3-Hydroxypimeloyl-[acp] methyl ester. 3-Ketopimeloyl-[acp] methyl ester + NADPH + H+ <=> 3-Hydroxypimeloyl-[acp] methyl ester + NADP+ (R10120, EC 1.1.1.100). Catalysed by 3-oxoacyl-[acyl-carrier protein] reductase: fabG.
8) 3-Hydroxypimeloyl-[acp] methyl ester => Enoylpimeloyl-[acp] methyl ester. 3-Hydroxypimeloyl-[acp] methyl ester <=> Enoylpimeloyl-[acp] methyl ester + H2O (R10121, EC 4.2.1.59). Catalysed by 3-hydroxyacyl-[acyl-carrier-protein] dehydratase: fabZ.
9) Enoylpimeloyl-[acp] methyl ester => Pimeloyl-[acyl-carrier protein] methyl ester. Enoylpimeloyl-[acp] methyl ester + NADPH + H+ <=> Pimeloyl-[acyl-carrier protein] methyl ester + NADP+ (R10122, EC 1.3.1.10). Catalysed by enoyl-[acyl-carrier protein] reductase I: fabI.
10) Pimeloyl-[acyl-carrier protein] methyl ester => Pimeloyl-[acyl-carrier protein]. Reaction R09725.

Reaction sequence 11 (genes listed for only part of it)
1) Uroporphyrinogen III => Precorrin 2. Reaction R03194 (cobA), as in step 1 of reaction sequence 8.
2) Precorrin 2 => Precorrin 3A. S-Adenosyl-L-methionine + Precorrin 2 <=> S-Adenosyl-L-homocysteine + Precorrin 3A + H+ (R03948, EC 2.1.1.130). Catalysed by precorrin-2/cobalt-factor-2 C20-methyltransferase: cobI.
3) Precorrin 3A => Precorrin 3B. Reaction R05217.
4) Precorrin 3B => Precorrin 4. S-Adenosyl-L-methionine + Precorrin 3B <=> S-Adenosyl-L-homocysteine + Precorrin 4 (R05180, EC 2.1.1.131). Catalysed by cobalt-precorrin 5A hydrolase / cobalt-factor III methyltransferase / precorrin-3B C17-methyltransferase: cobJ.
5) Precorrin 4 => Precorrin 5. S-Adenosyl-L-methionine + Precorrin 4 <=> S-Adenosyl-L-homocysteine + Precorrin 5 (R05181, EC 2.1.1.133). Catalysed by precorrin-4/cobalt-precorrin-4 C11-methyltransferase: cobM.
6) Precorrin 5 => Precorrin 6X. Reaction R05219.
7) Precorrin 6X => Precorrin 6Y. Reaction R05150.
8) Precorrin 6Y => Precorrin 8X. 2 S-Adenosyl-L-methionine + Precorrin 6Y <=> 2 S-Adenosyl-L-homocysteine + Precorrin 8X + CO2 (R05149, EC 2.1.1.132). Catalysed by precorrin-6B C5,15-methyltransferase / cobalt-precorrin-6B C5,C15-methyltransferase: cbiE.
9) Precorrin 8X <=> Hydrogenobyrinate (R05177, EC 5.4.99.61). Catalysed by precorrin-8X/cobalt-precorrin-8 methylmutase: LGT41_0000225.
10) Hydrogenobyrinate => Hydrogenobyrinate a,c diamide. Hydrogenobyrinate + 2 L-Glutamine + 2 ATP + 2 H2O <=> Hydrogenobyrinate a,c diamide + 2 Orthophosphate + 2 L-Glutamate + 2 ADP (R05224, EC 6.3.5.9). Catalysed by cobyrinic acid a,c-diamide synthase: LGT41_0000195.
11) Hydrogenobyrinate a,c diamide => Cob(II)yrinate a,c diamide. Hydrogenobyrinate a,c diamide + Cobalt ion + ATP + H2O <=> Cob(II)yrinate a,c diamide + Orthophosphate + ADP + H+ (R05227, EC 6.6.1.2). Catalysed by cobaltochelatase CobN: cobN (LGT41_0005775); cobaltochelatase CobS: cobS (LGT41_0008940); cobaltochelatase CobT: cobT (LGT41_0008935).

Reaction sequence 12
1) L-Glutamine => Carbamoyl phosphate. 2 ATP + L-Glutamine + HCO3- + H2O <=> 2 ADP + Orthophosphate + L-Glutamate + Carbamoyl phosphate (R00575, EC 6.3.5.5). Catalysed by carbamoyl-phosphate synthase large subunit: carB (LGT41_0001405); carbamoyl-phosphate synthase small subunit: carA (LGT41_0014765).
2) Carbamoyl phosphate => N-Carbamoyl-L-aspartate. Carbamoyl phosphate + L-Aspartate <=> Orthophosphate + N-Carbamoyl-L-aspartate (R01397, EC 2.1.3.2). Catalysed by aspartate carbamoyltransferase catalytic subunit: LGT41_0005900.
3) N-Carbamoyl-L-aspartate => (S)-Dihydroorotate. (S)-Dihydroorotate + H2O <=> N-Carbamoyl-L-aspartate (R01993, EC 3.5.2.3). Catalysed by dihydroorotase: pyrC (LGT41_0005890), pyrC (LGT41_0009525).
4) (S)-Dihydroorotate => Orotate. (S)-Dihydroorotate + Quinone <=> Orotate + Hydroquinone (R01868, EC 1.3.5.2). Catalysed by dihydroorotate dehydrogenase: LGT41_0008660.
5) Orotate + 5-Phospho-alpha-D-ribose 1-diphosphate => Orotidine 5'-phosphate. Orotidine 5'-phosphate + Diphosphate <=> Orotate + 5-Phospho-alpha-D-ribose 1-diphosphate (R01870, EC 2.4.2.10). Catalysed by orotate phosphoribosyltransferase: LGT41_0009520.
6) Orotidine 5'-phosphate => UMP. Orotidine 5'-phosphate <=> UMP + CO2 (R00965, EC 4.1.1.23). Catalysed by orotidine-5'-phosphate decarboxylase: pyrF (LGT41_0000010).

Reaction sequence 13 (genes listed for only part of it)
1) Chorismate <=> 4-Hydroxybenzoate. Reaction R01302.
2) 4-Hydroxybenzoate + all-trans-Polyprenyl diphosphate => 4-Hydroxy-3-polyprenylbenzoate. all-trans-Polyprenyl diphosphate + 4-Hydroxybenzoate <=> 4-Hydroxy-3-polyprenylbenzoate + Diphosphate (R05000, EC 2.5.1.39). Catalysed by 4-hydroxybenzoate polyprenyltransferase: ubiA (LGT41_0005855).
3) 4-Hydroxy-3-polyprenylbenzoate => 2-Polyprenylphenol. Reaction R04985.
4) 2-Polyprenylphenol => 2-Polyprenyl-6-hydroxyphenol. Reaction R08768.
5) 2-Polyprenyl-6-hydroxyphenol => 2-Polyprenyl-6-methoxyphenol. 2-Polyprenyl-6-hydroxyphenol + S-Adenosyl-L-methionine <=> 2-Polyprenyl-6-methoxyphenol + S-Adenosyl-L-homocysteine (R08769, EC 2.1.1.222). Catalysed by 2-polyprenyl-6-hydroxyphenyl methylase / 3-demethylubiquinone-9 3-methyltransferase: ubiG (LGT41_0004495).
6) 2-Polyprenyl-6-methoxyphenol => 2-Methoxy-6-all-trans-polyprenyl-1,4-benzoquinol. 2-Polyprenyl-6-methoxyphenol + Oxygen <=> 2-Methoxy-6-all-trans-polyprenyl-1,4-benzoquinol + H2O (R12658, EC 1.14.13.-). Catalysed by 2-octaprenyl-6-methoxyphenol hydroxylase: LGT41_0004520.
7) 2-Methoxy-6-all-trans-polyprenyl-1,4-benzoquinol => 5-Methoxy-2-methyl-3-(all-trans-polyprenyl)benzene-1,4-diol. S-Adenosyl-L-methionine + 2-Methoxy-6-all-trans-polyprenyl-1,4-benzoquinol <=> S-Adenosyl-L-homocysteine + 5-Methoxy-2-methyl-3-(all-trans-polyprenyl)benzene-1,4-diol (R09737, EC 2.1.1.201). Catalysed by demethylmenaquinone methyltransferase / 2-methoxy-6-polyprenyl-1,4-benzoquinol methylase: ubiE (LGT41_0005835).
8) 5-Methoxy-2-methyl-3-(all-trans-polyprenyl)benzene-1,4-diol => 3-Demethylubiquinol. Reaction R12067.
9) 3-Demethylubiquinol => Ubiquinol. S-Adenosyl-L-methionine + 3-Demethylubiquinol <=> S-Adenosyl-L-homocysteine + Ubiquinol (R12657, EC 2.1.1.64). Catalysed by 2-polyprenyl-6-hydroxyphenyl methylase / 3-demethylubiquinone-9 3-methyltransferase: ubiG.

Reaction sequence 14 (genes listed for only part of it)
1) D-Erythrose 4-phosphate <=> 4-Phospho-D-erythronate. Reaction R01825.
2) 4-Phospho-D-erythronate <=> 2-Oxo-3-hydroxy-4-phosphobutanoate. Reaction R04210.
3) 2-Oxo-3-hydroxy-4-phosphobutanoate <=> O-Phospho-4-hydroxy-L-threonine. O-Phospho-4-hydroxy-L-threonine + 2-Oxoglutarate <=> 2-Oxo-3-hydroxy-4-phosphobutanoate + L-Glutamate (R05085, EC 2.6.1.52). Catalysed by phosphoserine aminotransferase: LGT41_0015170.
4) O-Phospho-4-hydroxy-L-threonine => 2-Amino-3-oxo-4-phosphonooxybutyrate. O-Phospho-4-hydroxy-L-threonine + NAD+ <=> 2-Amino-3-oxo-4-phosphonooxybutyrate + NADH + H+ (R05681, EC 1.1.1.262). Catalysed by 4-hydroxythreonine-4-phosphate dehydrogenase: pdxA (LGT41_0002975).
5) 2-Amino-3-oxo-4-phosphonooxybutyrate => 3-Amino-2-oxopropyl phosphate. 2-Amino-3-oxo-4-phosphonooxybutyrate <=> 3-Amino-2-oxopropyl phosphate + CO2 (R07406, EC 1.1.1.262). Catalysed by 4-hydroxythreonine-4-phosphate dehydrogenase: pdxA.
6) 3-Amino-2-oxopropyl phosphate => Pyridoxine phosphate. Reaction R05838.
7) Pyridoxine phosphate => Pyridoxal phosphate. Pyridoxine phosphate + Oxygen <=> Hydrogen peroxide + Pyridoxal phosphate (R00278, EC 1.4.3.5). Catalysed by pyridoxamine 5'-phosphate oxidase: pdxH (LGT41_0013430).

Reaction sequence 15 (genes listed for only part of it)
1) GTP => (8S)-3',8-Cyclo-7,8-dihydroguanosine 5'-triphosphate. GTP + S-Adenosyl-L-methionine + Reduced acceptor <=> (8S)-3',8-Cyclo-7,8-dihydroguanosine 5'-triphosphate + 5'-Deoxyadenosine + L-Methionine + Acceptor (R09394, EC 4.1.99.22). Catalysed by GTP 3',8-cyclase: moaA (LGT41_0014535).
2) (8S)-3',8-Cyclo-7,8-dihydroguanosine 5'-triphosphate => Precursor Z. (8S)-3',8-Cyclo-7,8-dihydroguanosine 5'-triphosphate + H2O <=> Precursor Z + Diphosphate (R11372, EC 4.6.1.17). Catalysed by cyclic pyranopterin monophosphate synthase: moaC (LGT41_0012970).
3) Precursor Z => Molybdopterin. Precursor Z + 2 Thiocarboxy-[sulfur-carrier protein] <=> Molybdopterin + 2 Sulfur-carrier protein (R09395, EC 2.8.1.12). Catalysed by molybdopterin synthase catalytic subunit: LGT41_0002375.
4) Molybdopterin => Adenylated molybdopterin. ATP + Molybdopterin <=> Diphosphate + Adenylated molybdopterin (R09726, EC 2.7.7.75). Catalysed by molybdopterin adenylyltransferase: moaB (LGT41_0005910).
5) Adenylated molybdopterin => Molybdoenzyme molybdenum cofactor. Reaction R09735.

Further reactions
GTP => 2,5-Diamino-6-(5-phospho-D-ribosylamino)pyrimidin-4(3H)-one. GTP + 4 H2O <=> Formate + 2,5-Diamino-6-(5-phospho-D-ribosylamino)pyrimidin-4(3H)-one + 2 Orthophosphate (R00425, EC 3.5.4.25). Catalysed by GTP cyclohydrolase II: ribA (LGT41_0004410); 3,4-dihydroxy 2-butanone 4-phosphate synthase / GTP cyclohydrolase II: ribB (LGT41_0009390).
2,5-Diamino-6-(5-phospho-D-ribosylamino)pyrimidin-4(3H)-one => 5-Amino-6-(5'-phosphoribosylamino)uracil. 2,5-Diamino-6-(5-phospho-D-ribosylamino)pyrimidin-4(3H)-one + H2O <=> 5-Amino-6-(5'-phosphoribosylamino)uracil + Ammonia (R03459, EC 3.5.4.26). Catalysed by diaminohydroxyphosphoribosylaminopyrimidine deaminase / 5-amino-6-(5-phosphoribosylamino)uracil reductase: ribD (LGT41_0015285).
5-Amino-6-(5'-phosphoribosylamino)uracil => 5-Amino-6-(5'-phospho-D-ribitylamino)uracil. 5-Amino-6-(5'-phospho-D-ribitylamino)uracil + NADP+ <=> 5-Amino-6-(5'-phosphoribosylamino)uracil + NADPH + H+ (R03458, EC 1.1.1.193). Catalysed by diaminohydroxyphosphoribosylaminopyrimidine deaminase / 5-amino-6-(5-phosphoribosylamino)uracil reductase: ribD.
D-Ribulose 5-phosphate => L-3,4-Dihydroxybutan-2-one 4-phosphate. D-Ribulose 5-phosphate <=> L-3,4-Dihydroxybutan-2-one 4-phosphate + Formate (R07281, EC 4.1.99.12). Catalysed by 3,4-dihydroxy 2-butanone 4-phosphate synthase / GTP cyclohydrolase II: ribB.
Riboflavin => FMN. ATP + Riboflavin <=> ADP + FMN (R00549, EC 2.7.1.26). Catalysed by riboflavin kinase / FMN adenylyltransferase: LGT41_0001615.
FMN => FAD. ATP + FMN <=> Diphosphate + FAD (R00161, EC 2.7.7.2). Catalysed by riboflavin kinase / FMN adenylyltransferase: LGT41_0001615.
Demethylmenaquinol => Menaquinol. Demethylmenaquinol + S-Adenosyl-L-methionine <=> Menaquinol + S-Adenosyl-L-homocysteine (R09736, EC 2.1.1.163). Catalysed by demethylmenaquinone methyltransferase / 2-methoxy-6-polyprenyl-1,4-benzoquinol methylase: ubiE.
Coproporphyrin III => Fe-coproporphyrin III. Fe-coproporphyrin III + 2 H+ <=> Coproporphyrin III + Fe2+ (R11329, EC 4.99.1.9). Catalysed by protoporphyrin/coproporphyrin ferrochelatase: hemH.
L-Tryptophan => L-Formylkynurenine. L-Tryptophan + Oxygen <=> L-Formylkynurenine (R00678, EC 1.13.11.11). Catalysed by tryptophan 2,3-dioxygenase: kynA (LGT41_0011665).
3-Hydroxy-L-kynurenine => 3-Hydroxyanthranilate. 3-Hydroxy-L-kynurenine + H2O <=> 3-Hydroxyanthranilate + L-Alanine (R02668, EC 3.7.1.3). Catalysed by kynureninase: kynU (LGT41_0011660).
Quinolinate => Nicotinate D-ribonucleotide. Nicotinate D-ribonucleotide + Diphosphate + CO2 <=> Quinolinate + 5-Phospho-alpha-D-ribose 1-diphosphate (R03348, EC 2.4.2.19). Catalysed by nicotinate-nucleotide pyrophosphorylase (carboxylating): nadC (LGT41_0003540).
Glycine => 5-Aminolevulinate. Succinyl-CoA + Glycine <=> 5-Aminolevulinate + CoA + CO2 (R00830, EC 2.3.1.37). Catalysed by 5-aminolevulinate synthase: hemA (LGT41_0012380).
7,8-Dihydroneopterin => 6-(Hydroxymethyl)-7,8-dihydropterin. 7,8-Dihydroneopterin <=> Glycolaldehyde + 6-(Hydroxymethyl)-7,8-dihydropterin (R03504, EC 4.1.2.25). Catalysed by 7,8-dihydroneopterin aldolase/epimerase/oxygenase: LGT41_0015205.
6-(Hydroxymethyl)-7,8-dihydropterin => Dihydropteroate. 6-(Hydroxymethyl)-7,8-dihydropterin + 4-Aminobenzoate <=> Dihydropteroate + H2O (R03066, EC 2.5.1.15). Catalysed by dihydropteroate synthase: folP (LGT41_0015195).
6-Hydroxymethyl-7,8-dihydropterin diphosphate => Dihydropteroate. 6-Hydroxymethyl-7,8-dihydropterin diphosphate + 4-Aminobenzoate <=> Diphosphate + Dihydropteroate (R03067, EC 2.5.1.15). Catalysed by dihydropteroate synthase: folP.
Thiamine => Thiamin diphosphate. ATP + Thiamine <=> AMP + Thiamin diphosphate (R00619, EC 2.7.6.2). Catalysed by thiamine pyrophosphokinase: LGT41_0015145.
Iminoaspartate => Quinolinate. Quinolinate + 2 H2O + Orthophosphate <=> Iminoaspartate + Glycerone phosphate (R04292, EC 2.5.1.72). Catalysed by quinolinate synthase: nadA (LGT41_0015210).
3-Aminopropanal => beta-Alanine. 3-Aminopropanal + NAD+ + H2O <=> beta-Alanine + NADH + H+ (R00904, EC 1.2.1.3). Catalysed by aldehyde dehydrogenase (NAD+): LGT41_0007285, LGT41_0008305, LGT41_0008325, LGT41_0014315.
Heme => Heme O. Heme + H2O + trans,trans-Farnesyl diphosphate <=> Heme O + Diphosphate (R07411, EC 2.5.1.141). Catalysed by heme o synthase: cyoE (LGT41_0006370).
GTP => 7,8-Dihydroneopterin 3'-triphosphate. GTP + H2O <=> 7,8-Dihydroneopterin 3'-triphosphate + Formate (R00424, EC 3.5.4.16). Catalysed by GTP cyclohydrolase IB: folE2 (LGT41_0009535).
Enzyme N6-(dihydrolipoyl)lysine <=> Enzyme N6-(lipoyl)lysine. Enzyme N6-(dihydrolipoyl)lysine + NAD+ <=> Enzyme N6-(lipoyl)lysine + NADH + H+ (R07618, EC 1.8.1.4). Catalysed by dihydrolipoyl dehydrogenase: lpdA (LGT41_0002570), lpdA (LGT41_0012750).
L-Methionine => S-Adenosyl-L-methionine. Orthophosphate + Diphosphate + S-Adenosyl-L-methionine <=> ATP + L-Methionine + H2O (R00177, EC 2.5.1.6). Catalysed by S-adenosylmethionine synthetase: metK (LGT41_0006650).
Cob(I)alamin => Cobamide coenzyme. ATP + Cob(I)alamin <=> Triphosphate + Cobamide coenzyme (R01492, EC 2.5.1.17). Catalysed by cob(I)alamin adenosyltransferase: cobO.
3-(4-Hydroxyphenyl)pyruvate => Homogentisate. 3-(4-Hydroxyphenyl)pyruvate + Oxygen <=> Homogentisate + CO2 (R02521, EC 1.13.11.27). Catalysed by 4-hydroxyphenylpyruvate dioxygenase: hppD (LGT41_0001065).

Other genes on the map
folK (LGT41_0000550): 2-amino-4-hydroxy-6-hydroxymethyldihydropteridine diphosphokinase [K00950; EC 2.7.6.3]

Name of this pathway: Biosynthesis of cofactors - Abyssibius alkaniclasticus
KEGG pathway aalk01240
Class: Pathway map

Modules complete in this genome
Adenine ribonucleotide biosynthesis, IMP => ADP,ATP (M00049)
Pyrimidine ribonucleotide biosynthesis, UMP => UDP/UTP,CDP/CTP (M00052)
C1-unit interconversion, prokaryotes (M00140)
Glutathione biosynthesis, glutamate => glutathione (M00118)
Coenzyme A biosynthesis, pantothenate => CoA (M00120)
Lipoic acid biosynthesis, plants and bacteria, octanoyl-ACP => dihydrolipoyl-E2/H (M00881)
